One subsystem of AGORA2 Acinetobacter johnsonii CIP 64 6, a genome-scale metabolic model of Acinetobacter johnsonii CIP 64 6, version 2.01: 26 reactions and 31 genes.

reaction | equation | compartment | EC | gene rule | PMID
R07384 | CMP + 2 H+ + Plasmenylethanolamine <-> 1-Alkenyl-2-acylglycerol + CDP-ethanolamine(1-) | cytosol | - | WP_004691502.1 or F986_RS02010 | -
Ethanolamine ammonia-lyase | Ethanolamine -> Acetaldehyde + Ammonium | cytosol | 4.3.1.7 | F986_RS15745 or F986_RS15740 or (F986_RS08945 or WP_004694225.1) | -
Ethanolamine phosphorylase | Ethanolamine + phosphate -> (2-Aminoethyl)phosphonate + Hydrogen peroxide | cytosol | 4.99.1.- | F986_RS12075 | -
glucosamine-1-phosphate N-acetyltransferase | Acetyl-CoA + D-Glucosamine 1-phosphate -> N-Acetyl-D-glucosamine 1-phosphate + CoA + H+ | cytosol | 2.3.1.157 | 1217663.3.2931_5_4.peg | -
glutamine synthetase (uaaAgld) | ATP + Ammonium + Undecaprenyl-diphospho-N-acetylmuramoyl-(N-acetylglucosamine)-L-alanyl-D-glutamyl-L-lysyl-D-alanyl-D-alanine -> ADP + H+ + phosphate + Undecaprenyl-diphospho-N-acetylmuramoyl-(N-acetylglucosamine)-L-alanyl-D-glutaminyl-L-lysyl-D-alanyl-D-alanine | cytosol | 6.3.1.2 | F986_RS12745 | -
Hexadecanoyl(palmitoyl)-glycerol-3-phosphate O-acyltransferase | Glycerol 3-phosphate + fa6coa,Iso-C16:0 CoA Isohexadecanoyl-CoA <-> 1-hexadecanoyl-sn-glycerol 3-phosphate + CoA | cytosol | - | F986_RS01450 | -
phosphoglucosamine mutase | D-Glucosamine 1-phosphate <-> D-Glucosamine 6-phosphate | cytosol | 5.4.2.10 | 1217663.3.3379_3.peg | -
Stearoyl-glycerol-3-phosphate O-acyltransferase | Glycerol 3-phosphate + Stearoyl-CoA (n-C18:0CoA) -> 1-octadecanoyl-sn-glycerol 3-phosphate + CoA | cytosol | - | F986_RS01450 | -
Tetradecanoyl-CoA(myristoyl)-glycerol-3-phosphate O-acyltransferase | Glycerol 3-phosphate + Tetradecanoyl-CoA (n-C14:0CoA) <-> 1-tetradecanoyl-sn-glycerol 3-phosphate + CoA | cytosol | - | F986_RS01450 | -
DTDP-4-Dehydrorhamnose 3, 5-Epimerase | dTDP-4-dehydro-6-deoxy-alpha-D-glucose(2-) -> dTDP-4-dehydro-6-deoxy-L-mannose(2-) | cytosol | 5.1.3.13 | WP_004684240.1 or F986_RS00280 | -
UDP-N-acetylenolpyruvoylglucosamine reductase | H+ + NADPH + UDP-N-acetyl-3-O-(1-carboxyvinyl)-D-glucosamine -> NADP+ + UDP-N-acetylmuramate | cytosol | 1.1.1.158 | F986_RS16165 or WP_004696938.1 | -
UDP-N-acetylmuramoyl-L-alanine synthetase | L-alanine + ATP + UDP-N-acetylmuramate -> ADP + H+ + phosphate + UDP-N-acetylmuramoyl-L-alanine | cytosol | 6.3.2.8 | F986_RS02825 or WP_004695311.1 | -
UDP-N-acetylmuramoyl-L-alanyl-D-glutamate synthetase | ATP + D-Glutamate + UDP-N-acetylmuramoyl-L-alanine -> ADP + H+ + phosphate + UDP-N-acetylmuramoyl-L-alanyl-D-glutamate | cytosol | 6.3.2.9 | WP_004692820.1 or F986_RS05415 | -
UDP-N-acetylmuramoyl-L-alanyl-D-glutamate:L-lysine ligase | ATP + L-lysine + UDP-N-acetylmuramoyl-L-alanyl-D-glutamate <-> ADP + H+ + phosphate + UDP-N-acetylmuramoyl-L-alanyl-alpha-D-glutamyl-L-lysine | cytosol | - | WP_004694280.1 or F986_RS09110 | -
UDP-N-acetylmuramoyl-L-alanyl-D-glutamyl-meso-2,6-diaminopimelate synthetase | meso-2,6-Diaminoheptanedioate + ATP + UDP-N-acetylmuramoyl-L-alanyl-D-glutamate -> ADP + H+ + phosphate + UDP-N-acetylmuramoyl-L-alanyl-D-gamma-glutamyl-meso-2,6-diaminopimelate | cytosol | 6.3.2.13 | F986_RS02020 | -
UDP-N-acetylmuramoyl-L-alanyl-D-glutamyl-meso-2,6-diaminopimeloyl-D-alanyl-D-alanine synthetase | D-Alanyl-D-alanine + ATP + UDP-N-acetylmuramoyl-L-alanyl-D-gamma-glutamyl-meso-2,6-diaminopimelate -> ADP + H+ + phosphate + UDP-N-acetylmuramoyl-L-alanyl-D-glutamyl-meso-2,6-diaminopimeloyl-D-alanyl-D-alanine | cytosol | 6.3.2.15 | - | -
phospho-N-acetylmuramoyl-pentapeptide-transferase (meso-2,6-diaminopimelate) | Undecaprenyl phosphate + UDP-N-acetylmuramoyl-L-alanyl-D-glutamyl-meso-2,6-diaminopimeloyl-D-alanyl-D-alanine -> Undecaprenyl-diphospho-N-acetylmuramoyl-L-alanyl-D-glutamyl-meso-2,6-diaminopimeloyl-D-alanyl-D-alanine + UMP | cytosol | 2.7.8.13 | F986_RS02010 or WP_004691502.1 | -
UDP-N-acetylglucosamine-N-acetylmuramyl-(pentapeptide)pyrophosphoryl-undecaprenol N-acetylglucosamine transferase | UDP-N-acetyl-alpha-D-glucosamine(2-) + Undecaprenyl-diphospho-N-acetylmuramoyl-L-alanyl-D-glutamyl-meso-2,6-diaminopimeloyl-D-alanyl-D-alanine -> H+ + Undecaprenyl-diphospho-N-acetylmuramoyl-(N-acetylglucosamine)-L-ala-D-glu-meso-2,6-diaminopimeloyl-D-ala-D-ala + UDP | cytosol | 2.4.1.227 | F986_RS02830 or WP_017396895.1 | -
glutamine synthetase (uaagmda) | ATP + Ammonium + Undecaprenyl-diphospho-N-acetylmuramoyl-(N-acetylglucosamine)-L-ala-D-glu-meso-2,6-diaminopimeloyl-D-ala-D-ala -> ADP + H+ + phosphate + Undecaprenyl-diphospho-N-acetylmuramoyl-(N-acetylglucosamine)-L-alanyl-D-glutaminyl-meso-2,6-diaminopimeloyl-D-alanyl-D-alanine | cytosol | 6.3.1.2 | F986_RS12745 | -
Peptidoglycan subunit synthesis | Peptidoglycan polymer (n-1 subunits) + H+ + Undecaprenyl-diphospho-N-acetylmuramoyl-(N-acetylglucosamine)-L-ala-D-glu-meso-2,6-diaminopimeloyl-D-ala-D-ala -> Peptidoglycan polymer (n subunits) + CO2 + Undecaprenyl diphosphate | cytosol | - | F986_RS02000 or F986_RS13930 | -
undecaprenyl-diphosphatase | H2O + Undecaprenyl diphosphate -> H+ + phosphate + Undecaprenyl phosphate | cytosol | 3.6.1.27 | WP_004693616.1 or F986_RS10915 or WP_004694991.1 | -
phospho-N-acetylmuramoyl-pentapeptide-transferase (gamma-glutamate) | UDP-N-acetylmuramoyl-L-alanyl-gamma-D-glutamyl-L-lysyl-D-alanyl-D-alanine + Undecaprenyl phosphate -> Undecaprenyl-diphospho-N-acetylmuramoyl-L-alanyl-gamma-D-glutamyl-L-lysyl-D-alanyl-D-alanine + UMP | cytosol | 2.7.8.13 | WP_004691502.1 or F986_RS02010 | -
UDP-N-acetylglucosamine-N-acetylmuramyl-(pentapeptide)pyrophosphoryl-undecaprenol N-acetylglucosamine transferase | Undecaprenyl-diphospho-N-acetylmuramoyl-L-alanyl-gamma-D-glutamyl-L-lysyl-D-alanyl-D-alanine + UDP-N-acetyl-alpha-D-glucosamine(2-) -> H+ + Undecaprenyl-diphospho-N-acetylmuramoyl-(N-acetylglucosamine)-L-alanyl-gamma-D-glutamyl-L-lysyl-D-alanyl-D-alanine + UDP | cytosol | 2.4.1.227 | WP_017396895.1 or F986_RS02830 | -
glutamine synthetase (uaaGgla) | ATP + Ammonium + Undecaprenyl-diphospho-N-acetylmuramoyl-(N-acetylglucosamine)-L-alanyl-gamma-D-glutamyl-L-lysyl-D-alanyl-D-alanine -> ADP + H+ + phosphate + Undecaprenyl-diphospho-N-acetylmuramoyl-(N-acetylglucosamine)-L-alanyl-D-isoglutaminyl-L-lysyl-D-alanyl-D-alanine | cytosol | 6.3.1.2 | F986_RS12745 | -
Undecaprenyl diphosphate synthase | Farnesyl diphosphate + 8 Isopentenyl diphosphate -> 8 Diphosphate + Undecaprenyl diphosphate | cytosol | 2.5.1.31 | F986_RS15090 | -
URFGTT | 2-Octaprenyl-6-methoxy-1,4-benzoquinone + S-Adenosyl-L-methionine -> 2-Octaprenyl-3-methyl-6-methoxy-1,4-benzoquinone + S-Adenosyl-L-homocysteine + H+ | cytosol | 2.1.1.- | 1217663.3.300_13.peg | -

Genes: WP_004694280.1, F986_RS09110, WP_004691502.1, F986_RS02010, F986_RS15745, F986_RS15740, F986_RS08945, WP_004694225.1, F986_RS12075, 1217663.3.2931_5_4.peg, F986_RS12745, F986_RS01450, F986_RS02000, F986_RS13930, 1217663.3.3379_3.peg, WP_004684240.1, F986_RS00280, F986_RS02020, WP_017396895.1, F986_RS02830, WP_004692820.1, F986_RS05415, F986_RS02825, WP_004695311.1, F986_RS16165, WP_004696938.1, WP_004693616.1, F986_RS10915, WP_004694991.1, F986_RS15090, 1217663.3.300_13.peg

Subsystem: Cell wall biosynthesis